Pentose phosphate pathway - Alteromonas mediterranea MED64
KEGG pathway amag00030
Organism: Alteromonas mediterranea MED64 (Prokaryotes > Bacteria > other Gammaproteobacteria > Alteromonas)
The steps and any description are KEGG's general ones. This genome's genes are matched to them by orthology.
Class: Metabolism > Carbohydrate metabolism

[Pentose phosphate pathway (Pentose phosphate cycle) (module M00004, complete in this genome)]
1) beta-D-Glucose 6-phosphate => D-Glucono-1,5-lactone 6-phosphate. beta-D-Glucose 6-phosphate + NADP+ <=> D-Glucono-1,5-lactone 6-phosphate + NADPH + H+ (R02736, EC 1.1.1.363, 1.1.1.49). Catalysed by glucose-6-phosphate 1-dehydrogenase: I533_11505, I533_11585, I533_19220. Alternatively: beta-D-Glucose 6-phosphate + NAD+ <=> D-Glucono-1,5-lactone 6-phosphate + NADH + H+ (R10907, EC 1.1.1.363). Catalysed by glucose-6-phosphate 1-dehydrogenase: I533_11505, I533_11585, I533_19220.
2) D-Glucono-1,5-lactone 6-phosphate => 6-Phospho-D-gluconate. D-Glucono-1,5-lactone 6-phosphate + H2O <=> 6-Phospho-D-gluconate (R02035, EC 3.1.1.31). Catalysed by 6-phosphogluconolactonase: I533_11500, I533_11580, I533_19215.
3) 6-Phospho-D-gluconate => D-Ribulose 5-phosphate. 6-Phospho-D-gluconate + NADP+ <=> D-Ribulose 5-phosphate + CO2 + NADPH + H+ (R01528, EC 1.1.1.44). Catalysed by 6-phosphogluconate dehydrogenase: I533_11455. Alternatively: 6-Phospho-D-gluconate + NAD+ <=> D-Ribulose 5-phosphate + CO2 + NADH + H+ (R10221, EC 1.1.1.343). Catalysed by 6-phosphogluconate dehydrogenase: I533_11455.
4) D-Ribulose 5-phosphate <=> D-Xylulose 5-phosphate (R01529, EC 5.1.3.1). Catalysed by ribulose-phosphate 3-epimerase: I533_02190.
5) From the product of step 3: D-Ribulose 5-phosphate <=> D-Ribose 5-phosphate. D-Ribose 5-phosphate <=> D-Ribulose 5-phosphate (R01056, EC 5.3.1.6). Catalysed by ribose 5-phosphate isomerase A: I533_14050.
6) D-Ribose 5-phosphate + D-Xylulose 5-phosphate <=> Sedoheptulose 7-phosphate + D-Glyceraldehyde 3-phosphate. Sedoheptulose 7-phosphate + D-Glyceraldehyde 3-phosphate <=> D-Ribose 5-phosphate + D-Xylulose 5-phosphate (R01641, EC 2.2.1.1). Catalysed by transketolase: I533_03900.
7) Sedoheptulose 7-phosphate + D-Glyceraldehyde 3-phosphate <=> D-Erythrose 4-phosphate + D-Fructose 6-phosphate (R08575, EC 2.2.1.2). Catalysed by transaldolase: I533_14510.
8) D-Erythrose 4-phosphate + D-Xylulose 5-phosphate <=> D-Fructose 6-phosphate + D-Glyceraldehyde 3-phosphate. D-Fructose 6-phosphate + D-Glyceraldehyde 3-phosphate <=> D-Erythrose 4-phosphate + D-Xylulose 5-phosphate (R01067, EC 2.2.1.1). Catalysed by transketolase: I533_03900.
9) D-Fructose 6-phosphate <=> alpha-D-Glucose 6-phosphate. alpha-D-Glucose 6-phosphate <=> D-Fructose 6-phosphate (R13199, EC 5.3.1.9). Catalysed by glucose-6-phosphate isomerase: pgi (I533_14515).
10) alpha-D-Glucose 6-phosphate <=> beta-D-Glucose 6-phosphate (R02739, EC 5.3.1.9). Catalysed by glucose-6-phosphate isomerase: pgi.

[Entner-Doudoroff pathway, glucose-6P => glyceraldehyde-3P + pyruvate (module M00008, complete in this genome)]
1) beta-D-Glucose 6-phosphate => D-Glucono-1,5-lactone 6-phosphate. Reaction R02736 (I533_11505, I533_11585, I533_19220), as in step 1 of module M00004.
2) D-Glucono-1,5-lactone 6-phosphate => 6-Phospho-D-gluconate. Reaction R02035 (I533_11500, I533_11580, I533_19215), as in step 2 of module M00004.
3) 6-Phospho-D-gluconate => 2-Dehydro-3-deoxy-6-phospho-D-gluconate. 6-Phospho-D-gluconate <=> 2-Dehydro-3-deoxy-6-phospho-D-gluconate + H2O (R02036, EC 4.2.1.12). Catalysed by phosphogluconate dehydratase: I533_11495, I533_11575, I533_19210.
4) 2-Dehydro-3-deoxy-6-phospho-D-gluconate <=> D-Glyceraldehyde 3-phosphate + Pyruvate (R05605, EC 4.1.2.14). Catalysed by 2-dehydro-3-deoxyphosphogluconate aldolase / (4S)-4-hydroxy-2-oxoglutarate aldolase: I533_11485, I533_15660.

[Further reactions]
* D-Fructose 6-phosphate => D-Fructose 1,6-bisphosphate. ATP + D-Fructose 6-phosphate <=> ADP + D-Fructose 1,6-bisphosphate (R00756, EC 2.7.1.11). Catalysed by 6-phosphofructokinase 1: I533_09685.
* D-Fructose 1,6-bisphosphate <=> D-Glyceraldehyde 3-phosphate. D-Fructose 1,6-bisphosphate <=> Glycerone phosphate + D-Glyceraldehyde 3-phosphate (R01068, EC 4.1.2.13). Catalysed by fructose-bisphosphate aldolase, class I: I533_03915.
* D-Ribose 5-phosphate <=> 5-Phospho-alpha-D-ribose 1-diphosphate. ATP + D-Ribose 5-phosphate <=> AMP + 5-Phospho-alpha-D-ribose 1-diphosphate (R01049, EC 2.7.6.1). Catalysed by ribose-phosphate pyrophosphokinase: I533_07250.
* 2-Dehydro-3-deoxy-D-gluconate => 2-Dehydro-3-deoxy-6-phospho-D-gluconate. ATP + 2-Dehydro-3-deoxy-D-gluconate <=> ADP + 2-Dehydro-3-deoxy-6-phospho-D-gluconate (R01541, EC 2.7.1.45). Catalysed by 2-dehydro-3-deoxygluconokinase: I533_15665.
* D-Fructose 1,6-bisphosphate => D-Fructose 6-phosphate. D-Fructose 1,6-bisphosphate + H2O <=> D-Fructose 6-phosphate + Orthophosphate (R00762, EC 3.1.3.11). Catalysed by fructose-1,6-bisphosphatase I: I533_00970, I533_15320, I533_15325.
* alpha-D-Glucose 6-phosphate <=> beta-D-Fructose 6-phosphate (R02740, EC 5.3.1.9). Catalysed by glucose-6-phosphate isomerase: pgi.
* D-Gluconic acid => 6-Phospho-D-gluconate. ATP + D-Gluconic acid <=> ADP + 6-Phospho-D-gluconate (R01737, EC 2.7.1.12). Catalysed by gluconokinase: I533_16185.
* D-Ribose <=> D-Ribose 5-phosphate. ATP + D-Ribose <=> ADP + D-Ribose 5-phosphate (R01051, EC 2.7.1.15). Catalysed by ribokinase: I533_14030.
* alpha-D-Ribose 1-phosphate <=> D-Ribose 5-phosphate (R01057, EC 5.4.2.2). Catalysed by phosphoglucomutase: I533_07360.
* Deoxyribose <=> 2-Deoxy-D-ribose 5-phosphate. 2-Deoxy-D-ribose 5-phosphate + ADP <=> Deoxyribose + ATP (R02750, EC 2.7.1.15). Catalysed by ribokinase: I533_14030.

[Modules complete in this genome]
* Pentose phosphate pathway (Pentose phosphate cycle) (M00004)
* PRPP biosynthesis, ribose-5P => PRPP (M00005)
* Pentose phosphate pathway, oxidative phase, glucose-6P => ribulose-5P (M00006)
* Pentose phosphate pathway, non-oxidative phase, fructose-6P => ribose-5P (M00007)
* Entner-Doudoroff pathway, glucose-6P => glyceraldehyde-3P + pyruvate (M00008)
